Pathway: Carbon metabolism - Streptococcus sp. KHUD_010
KEGG pathway stkh01200
Organism: Streptococcus sp. KHUD_010 (Prokaryotes > Bacteria > Bacilli > Streptococcus)
The steps and any description are KEGG's general ones. This genome's genes are matched to them by orthology.
Only part of this genome's gene assignments is listed here.
Class: Pathway map

Carbon metabolism is the most basic aspect of life. This map presents an overall view of central carbon metabolism, where the number of carbons is shown for each compound denoted by a circle, excluding a cofactor (CoA, CoM, THF, or THMPT) that is replaced by an asterisk. The map contains carbon utilization pathways of glycolysis (map00010), pentose phosphate pathway (map00030), and citrate cycle (map00020), and six known carbon fixation pathways (map00710 and map00720) as well as some pathways of methane metabolism (map00680). The six carbon fixation pathways are: (1) reductive pentose phosphate cycle (Calvin cycle) in plants and cyanobacteria that perform oxygenic photosynthesis, (2) reductive citrate cycle in photosynthetic green sulfur bacteria and some chemolithoautotrophs, (3) 3-hydroxypropionate bi-cycle in photosynthetic green nonsulfur bacteria, two variants of 4-hydroxybutyrate pathways in Crenarchaeota called (4) hydroxypropionate-hydroxybutyrate cycle and (5) dicarboxylate-hydroxybutyrate cycle, and (6) reductive acetyl-CoA pathway in methanogenic bacteria.

Cysteine biosynthesis, serine => cysteine (module M00021, complete in this genome)
1) L-Serine => O-Acetyl-L-serine. L-Serine + Acetyl-CoA <=> O-Acetyl-L-serine + CoA (R00586, EC 2.3.1.30). Catalysed by serine O-acetyltransferase: cysE (ABKA15_01765).
2) O-Acetyl-L-serine + Hydrogen sulfide => L-Cysteine. O-Acetyl-L-serine + Hydrogen sulfide <=> L-Cysteine + Acetate (R00897, EC 2.5.1.47). Catalysed by cysteine synthase: cysK (ABKA15_07250).

Pentose phosphate pathway, oxidative phase, glucose-6P => ribulose-5P (module M00006, partly present)
1) beta-D-Glucose 6-phosphate => D-Glucono-1,5-lactone 6-phosphate. beta-D-Glucose 6-phosphate + NADP+ <=> D-Glucono-1,5-lactone 6-phosphate + NADPH + H+ (R02736, EC 1.1.1.363, 1.1.1.49). Catalysed by glucose-6-phosphate 1-dehydrogenase: zwf (ABKA15_03310). Alternatively: beta-D-Glucose 6-phosphate + NAD+ <=> D-Glucono-1,5-lactone 6-phosphate + NADH + H+ (R10907, EC 1.1.1.363). Catalysed by glucose-6-phosphate 1-dehydrogenase: zwf.
2) D-Glucono-1,5-lactone 6-phosphate => 6-Phospho-D-gluconate. Reaction R02035.
3) 6-Phospho-D-gluconate => D-Ribulose 5-phosphate. 6-Phospho-D-gluconate + NADP+ <=> D-Ribulose 5-phosphate + CO2 + NADPH + H+ (R01528, EC 1.1.1.44). Catalysed by 6-phosphogluconate dehydrogenase: gndA (ABKA15_02410). Alternatively: 6-Phospho-D-gluconate + NAD+ <=> D-Ribulose 5-phosphate + CO2 + NADH + H+ (R10221, EC 1.1.1.343). Catalysed by 6-phosphogluconate dehydrogenase: gndA.

Further reactions
Acetyl-CoA => Malonyl-CoA. ATP + Acetyl-CoA + HCO3- <=> ADP + Orthophosphate + Malonyl-CoA (R00742, EC 6.4.1.2). Catalysed by acetyl-CoA carboxylase carboxyl transferase subunit beta: accD (ABKA15_07890).
Phosphoenolpyruvate => Oxaloacetate. Orthophosphate + Oxaloacetate <=> H2O + Phosphoenolpyruvate + CO2 (R00345, EC 4.1.1.31). Catalysed by phosphoenolpyruvate carboxylase: ppc (ABKA15_03205).
3-Phospho-D-glyceroyl phosphate <=> D-Glyceraldehyde 3-phosphate. D-Glyceraldehyde 3-phosphate + Orthophosphate + NAD+ <=> 3-Phospho-D-glyceroyl phosphate + NADH + H+ (R01061, EC 1.2.1.12). Catalysed by glyceraldehyde 3-phosphate dehydrogenase (phosphorylating): gap (ABKA15_01075).
D-Glyceraldehyde 3-phosphate <=> Glycerone phosphate (R01015, EC 5.3.1.1). Catalysed by triosephosphate isomerase (TIM): tpiA (ABKA15_03230).
D-Ribose 5-phosphate <=> D-Ribulose 5-phosphate (R01056, EC 5.3.1.6). Catalysed by ribose 5-phosphate isomerase A: rpiA (ABKA15_05845).
D-Fructose 6-phosphate => D-Fructose 1,6-bisphosphate. ATP + D-Fructose 6-phosphate <=> ADP + D-Fructose 1,6-bisphosphate (R00756, EC 2.7.1.11). Catalysed by 6-phosphofructokinase 1: pfkA (ABKA15_05325).
Phosphoenolpyruvate => Pyruvate. ATP + Pyruvate <=> ADP + Phosphoenolpyruvate (R00200, EC 2.7.1.40). Catalysed by pyruvate kinase: pyk (ABKA15_05320).
Glycine => Ammonia. Glycine + Tetrahydrofolate + NAD+ <=> 5,10-Methylenetetrahydrofolate + Ammonia + CO2 + NADH + H+ (R01221, EC 1.4.1.27). Catalysed by dihydrolipoyl dehydrogenase: lpdA (ABKA15_04250).
Dihydrolipoylprotein => Lipoylprotein. Dihydrolipoylprotein + NAD+ <=> Lipoylprotein + NADH + H+ (R03815, EC 1.8.1.4). Catalysed by dihydrolipoyl dehydrogenase: lpdA.
Pyruvate => Acetyl-CoA. Pyruvate + CoA + NAD+ <=> Acetyl-CoA + CO2 + NADH + H+ (R00209, EC 1.2.1.104). Catalysed by dihydrolipoyl dehydrogenase: lpdA.
2-Oxoglutarate => Succinyl-CoA. 2-Oxoglutarate + CoA + NAD+ <=> Succinyl-CoA + CO2 + NADH + H+ (R08549, EC 1.2.1.105). Catalysed by dihydrolipoyl dehydrogenase: lpdA.

Modules complete in this genome
Cysteine biosynthesis, serine => cysteine (M00021)
